# Phosphatidylcholine Biosynthesis PC(16:0/24:0) (SMP0070090, PW071106)

Organism: Mus musculus
Category: Metabolite Pathway / Metabolic
Propagated by homology from PW015201

## Summary
Phosphatidylcholines (PC) are a class of phospholipids that incorporate a phosphocholine headgroup into a diacylglycerol backbone. They are the most abundant phospholipid in eukaryotic cell membranes and has both structural and signalling roles. In eukaryotes, there exist two phosphatidylcholine biosynthesis pathways: the Kennedy pathway and the methylation pathway. The Kennedy pathway begins with the direct phosphorylation of free choline into phosphocholine followed by conversion into CDP-choline and subsequently phosphatidylcholine. It is the major synthesis route in animals. The methylation pathway involves the 3 successive methylations of phosphatidylethanolamine to form phosphatidylcholine. The first reaction of the Kennedy pathway involves the cytosol-localized enzyme choline/ethanolamine kinase catalyzing the conversion of choline into phosphocholine. Second, choline-phosphate cytidylyltransferase, localized to the endoplasmic reticulum membrane, catalyzes the conversion of phosphocholine to CDP-choline. Last, choline/ethanolaminephosphotransferase catalyzes phosphatidylcholine biosynthesis from CDP-choline. It requires either magnesium or manganese ions as cofactors. A parallel Kennedy pathway forms phosphatidylethanolamine from ethanolamine - the only difference being a different enzyme, ethanolamine-phosphate cytidylyltransferase, catalyzing the second step. Phosphatidylethanolamine is also synthesized from phosphatidylserine in the mitochondrial membrane by phosphatidylserine decarboxylase. Phosphatidylethanolamine funnels into the methylation pathway in which phosphatidylethanolamine N-methyltransferase (PEMT) then catalyzes three sequential N-methylation steps to convert phosphatidylethanolamine to phosphatidylcholine. PEMT uses S-adenosyl-L-methionine as a methyl donor.

## Reactions
1. Ethanolamine + Adenosine triphosphate => Adenosine diphosphate + Hydrogen Ion + O-Phosphoethanolamine; catalysed by Choline kinase alpha (Chka); EC 2.7.1.82
2. Cytidine triphosphate + O-Phosphoethanolamine => CDP-Ethanolamine + Pyrophosphate; catalysed by Ethanolamine-phosphate cytidylyltransferase (Pcyt2); EC 2.7.7.14
3. CDP-Ethanolamine + DG(16:0/24:0/0:0) => Cytidine monophosphate + PE(16:0/24:0); catalysed by Choline/ethanolaminephosphotransferase 1 (Cept1)
4. Transport: PE(16:0/24:0) [Endoplasmic Reticulum Membrane] => PE(16:0/24:0) [Mitochondrial membrane]
5. Transport: PE(16:0/24:0) [Mitochondrial Inner Membrane] => PE(16:0/24:0) [Mitochondrial membrane]
6. PE(16:0/24:0) + S-Adenosylmethionine => S-Adenosylhomocysteine + PE-NMe(16:0/24:0); catalysed by Phosphatidylethanolamine N-methyltransferase (Pemt)
7. PE-NMe(16:0/24:0) + S-Adenosylmethionine => S-Adenosylhomocysteine + PE-NMe2(16:0/24:0); catalysed by Phosphatidylethanolamine N-methyltransferase (Pemt); EC 2.1.1.71
8. PE-NMe2(16:0/24:0) + S-Adenosylmethionine => S-Adenosylhomocysteine + PC(16:0/24:0); catalysed by Phosphatidylethanolamine N-methyltransferase (Pemt); EC 2.1.1.71
9. Transport: PC(16:0/24:0) [Endoplasmic Reticulum Membrane] => PC(16:0/24:0) [Mitochondrial membrane]
10. Choline + Adenosine triphosphate => Adenosine diphosphate + Phosphorylcholine; catalysed by Choline kinase alpha (Chka)
11. Cytidine triphosphate + Phosphorylcholine => CDP-Choline + Pyrophosphate; catalysed by Choline-phosphate cytidylyltransferase A (Pcyt1a); EC 2.7.7.15
12. CDP-Choline + DG(16:0/24:0/0:0) => Cytidine monophosphate + Hydrogen Ion + PC(16:0/24:0); catalysed by Choline/ethanolaminephosphotransferase 1 (Cept1)
13. PS(16:0/24:0) => PE(16:0/24:0) + Carbon dioxide; catalysed by Phosphatidylserine decarboxylase proenzyme, mitochondrial (Pisd)

## Proteins
Choline-phosphate cytidylyltransferase A (Pcyt1a, P49586); Ethanolamine-phosphate cytidylyltransferase (Pcyt2, Q922E4); Choline kinase alpha (Chka, O54804); Choline/ethanolaminephosphotransferase 1 (Cept1, Q8BGS7); Phosphatidylethanolamine N-methyltransferase (Pemt, Q61907); Phosphatidylserine decarboxylase proenzyme, mitochondrial (Pisd, Q8BSF4)

## Metabolites
Adenosine diphosphate; Adenosine triphosphate; CDP-Choline; CDP-Ethanolamine; Carbon dioxide; Choline; Cytidine monophosphate; Cytidine triphosphate; DG(16:0/24:0/0:0); Ethanolamine; Hydrogen Ion; O-Phosphoethanolamine; PC(16:0/24:0); PE(16:0/24:0); PE-NMe(16:0/24:0); PE-NMe2(16:0/24:0); PS(16:0/24:0); Phosphorylcholine; Pyrophosphate; S-Adenosylhomocysteine; S-Adenosylmethionine

## References
PMID 15489334, PMID 21183079, PMID 19468303, PMID 15161093, PMID 12693553